EMBL GEMs Veillonella montpellierensis DSM 17217: Nucleotide Salvage Pathway
Organism: Veillonella montpellierensis DSM 17217
75 reactions and 27 genes.
The model file names no subsystems; reactions are grouped by the subsystem or pathway that their identifiers have in BiGG, VMH, KEGG or MetaCyc, so a group may be only a fragment of its pathway.

1. Adenylate kinase, EC 2.7.4.3
   AMP + ATP <-> 2 ADP  (cytosol)
   Genes: WP_028257999.1

2. Adentylate kinase (GTP), EC 2.7.4.4
   AMP + GTP <-> ADP + GDP  (cytosol)
   Genes: WP_028257999.1

3. ATP amine hydrolysis (spontaneous), EC 3.5.4.18
   ATP + H+ + H2O -> ITP + Ammonium  (cytosol)
   Genes: none (spontaneous)

4. Adentylate kinase (ITP)
   AMP + ITP <-> ADP + IDP  (cytosol)
   Genes: WP_028257999.1

5. Nucleoside-triphosphatase (ITP), EC 3.6.1.5
   H2O + ITP -> H+ + IDP + Phosphate  (cytosol)
   Genes: WP_028256919.1

6. Nucleoside triphosphate pyrophosphorylase (itp), EC 3.6.1.8
   H2O + ITP -> H+ + IMP + Diphosphate  (cytosol)
   Genes: WP_028257192.1 or WP_051211919.1

7. 5'-nucleotidase (IMP), EC 3.1.3.5
   H2O + IMP -> Inosine + Phosphate  (cytosol)
   Genes: WP_028257258.1

8. Purine-nucleoside phosphorylase (Inosine), EC 2.4.2.15
   Inosine + Phosphate <-> Hypoxanthine + Alpha-D-Ribose 1-phosphate  (cytosol)

9. Hypoxanthine dehydrogenase, EC 1.17.1.4
   H2O + Hypoxanthine + NAD+ -> H+ + NADH + Xanthine  (cytosol)
   Genes: WP_028257625.1 or WP_028257626.1 or WP_028257629.1

10. Purine-nucleoside phosphorylase (Xanthosine), EC 2.4.2.1
   Phosphate + Xanthosine <-> Alpha-D-Ribose 1-phosphate + Xanthine  (cytosol)

11. Xanthine dehydrogenase, EC 1.17.1.4
   H2O + NAD+ + Xanthine -> H+ + NADH + Urate  (cytosol)
   Genes: WP_028257625.1 or WP_028257626.1 or WP_028257629.1

12. Xanthine phosphoribosyltransferase, EC 2.4.2.8
   5-Phospho-alpha-D-ribose 1-diphosphate + Xanthine -> Diphosphate + Xanthosine 5'-phosphate  (cytosol)
   Genes: WP_028257796.1

13. 5'-nucleotidase (XMP), EC 3.1.3.5
   H2O + Xanthosine 5'-phosphate -> Phosphate + Xanthosine  (cytosol)
   Genes: WP_028257258.1

14. Hypoxanthine phosphoribosyltransferase (Hypoxanthine), EC 2.4.2.8
   Hypoxanthine + 5-Phospho-alpha-D-ribose 1-diphosphate -> IMP + Diphosphate  (cytosol)
   Genes: WP_038113932.1

15. Purine-nucleoside phosphorylase (Deoxyinosine), EC 2.4.2.4
   Deoxyinosine + Phosphate <-> 2-Deoxy-D-ribose 1-phosphate + Hypoxanthine  (cytosol)

16. Purine-nucleoside phosphorylase (Deoxyadenosine), EC 2.4.2.1
   Deoxyadenosine + Phosphate <-> 2-Deoxy-D-ribose 1-phosphate + Adenine  (cytosol)

17. Adenine phosphoribosyltransferase, EC 2.4.2.8
   Adenine + 5-Phospho-alpha-D-ribose 1-diphosphate -> AMP + Diphosphate  (cytosol)
   Genes: WP_028257856.1

18. Cytidylate kinase (CMP), EC 2.7.4.25
   ATP + CMP <-> ADP + CDP  (cytosol)
   Genes: WP_028257456.1

19. Nucleoside-diphosphate kinase (ATP:CDP), EC 2.7.4.6
   ATP + CDP <-> ADP + CTP  (cytosol)
   Genes: WP_028257696.1

20. Nucleoside-triphosphatase (CTP), EC 3.6.1.5
   CTP + H2O -> CDP + H+ + Phosphate  (cytosol)
   Genes: WP_028256919.1

21. Ribonucleoside-diphosphate reductase (CDP), EC 1.17.4.1
   CDP + Reduced thioredoxin -> DCDP + H2O + Oxidized thioredoxin  (cytosol)
   Genes: WP_028257255.1 or (WP_028257984.1 and WP_028257985.1)

22. Cytidylate kinase (dCMP), EC 2.7.4.25
   ATP + DCMP <-> ADP + DCDP  (cytosol)
   Genes: WP_028257456.1

23. Nucleoside-diphosphate kinase (ATP:dCDP), EC 2.7.4.6
   ATP + DCDP <-> ADP + DCTP  (cytosol)
   Genes: WP_028257696.1

24. Nucleoside triphosphate pyrophosphorylase (dctp), EC 3.6.1.65
   DCTP + H2O -> DCMP + H+ + Diphosphate  (cytosol)
   Genes: WP_051211919.1

25. 5'-nucleotidase (dCMP), EC 3.1.3.89
   DCMP + H2O -> Deoxycytidine + Phosphate  (cytosol)
   Genes: WP_028257258.1 or WP_028257623.1

26. Nucleoside triphosphate pyrophosphorylase (ctp), EC 3.6.1.8
   CTP + H2O -> CMP + H+ + Diphosphate  (cytosol)
   Genes: WP_051211919.1

27. Ribonucleoside triphosphate reductase  CTP, EC 1.17.4.2
   CTP + Reduced thioredoxin -> DCTP + H2O + Oxidized thioredoxin  (cytosol)
   Genes: WP_028256967.1

28. GTP amine hydrolysis (spontaneous)
   GTP + H+ + H2O -> Ammonium + XTP  (cytosol)
   Genes: none (spontaneous)

29. Nucleoside triphosphate pyrophosphorylase (xtp), EC 3.6.1.66
   H2O + XTP -> H+ + Diphosphate + Xanthosine 5'-phosphate  (cytosol)
   Genes: WP_028257192.1

30. Guanine phosphoribosyltransferase, EC 2.4.2.8
   Guanine + 5-Phospho-alpha-D-ribose 1-diphosphate -> GMP + Diphosphate  (cytosol)
   Genes: WP_028257856.1 or WP_038113932.1

31. Guanylate kinase (GMP:ATP), EC 2.7.4.8
   ATP + GMP <-> ADP + GDP  (cytosol)
   Genes: WP_028257468.1

32. 5'-nucleotidase (GMP), EC 3.1.3.5
   GMP + H2O -> Guanosine + Phosphate  (cytosol)
   Genes: WP_028257258.1

33. Guanosine kinase, EC 2.7.1.73
   ATP + Guanosine -> ADP + GMP + H+  (cytosol)

34. Nucleoside-diphosphate kinase (ATP:GDP), EC 2.7.4.6
   ATP + GDP <-> ADP + GTP  (cytosol)
   Genes: WP_028257696.1

35. Nucleoside-diphosphate kinase (ATP:UDP), EC 2.7.4.6
   ATP + UDP <-> ADP + UTP  (cytosol)
   Genes: WP_028257696.1

36. Nucleoside triphosphate pyrophosphorylase (utp), EC 3.6.1.8
   H2O + UTP -> H+ + Diphosphate + UMP  (cytosol)
   Genes: WP_051211919.1

37. 5'-nucleotidase (UMP), EC 3.1.3.5
   H2O + UMP -> Phosphate + Uridine  (cytosol)
   Genes: WP_028257258.1

38. UMP kinase, EC 2.7.4.4
   ATP + UMP <-> ADP + UDP  (cytosol)
   Genes: WP_028256915.1 or WP_028257456.1

39. Ribonucleoside triphosphate reductase  UTP, EC 1.17.4.2
   Reduced thioredoxin + UTP -> DUTP + H2O + Oxidized thioredoxin  (cytosol)
   Genes: WP_028256967.1

40. DUTP diphosphatase, EC 3.6.1.23
   DUTP + H2O -> DUMP + H+ + Diphosphate  (cytosol)
   Genes: WP_028256959.1 or WP_051211919.1

41. 5'-nucleotidase (dUMP), EC 3.1.3.89
   DUMP + H2O -> Deoxyuridine + Phosphate  (cytosol)
   Genes: WP_028257258.1 or WP_028257623.1

42. Deoxyuridine kinase (ATP:Deoxyuridine), EC 2.7.1.21
   ATP + Deoxyuridine -> ADP + DUMP + H+  (cytosol)

43. Thymidylate synthase, EC 2.1.1.45
   DUMP + 5,10-Methylenetetrahydrofolate -> 7,8-Dihydrofolate + DTMP  (cytosol)
   Genes: WP_028257776.1

44. DTMP kinase, EC 2.7.4.9
   ATP + DTMP <-> ADP + DTDP  (cytosol)
   Genes: WP_028257601.1

45. Nucleoside-diphosphate kinase (ATP:dTDP), EC 2.7.4.6
   ATP + DTDP <-> ADP + DTTP  (cytosol)
   Genes: WP_028257696.1

46. Nucleoside triphosphate pyrophosphorylase (dttp), EC 3.6.1.19
   DTTP + H2O -> DTMP + H+ + Diphosphate  (cytosol)
   Genes: WP_051211919.1

47. 5'-nucleotidase (dTMP), EC 3.1.3.89
   DTMP + H2O -> Phosphate + Thymidine  (cytosol)
   Genes: WP_028257258.1 or WP_028257623.1

48. Thymidine kinase (ATP:thymidine), EC 2.7.1.21
   ATP + Thymidine -> ADP + DTMP + H+  (cytosol)

49. Uridylate kinase (dUMP), EC 2.7.4.9
   ATP + DUMP <-> ADP + DUDP  (cytosol)
   Genes: WP_028256915.1 or WP_028257456.1

50. Nucleoside-diphosphate kinase (ATP:dUDP), EC 2.7.4.6
   ATP + DUDP <-> ADP + DUTP  (cytosol)
   Genes: WP_028257696.1

51. Nicotinate-nucleotide adenylyltransferase, EC 2.7.7.18
   ATP + H+ + Nicotinate D-ribonucleotide <-> Deamino-NAD+ + Diphosphate  (cytosol)
   Genes: WP_081658423.1

52. 5'-nucleotidase (CMP), EC 3.1.3.91
   CMP + H2O -> Cytidine + Phosphate  (cytosol)
   Genes: WP_028257258.1

53. Cytidine kinase (GTP), EC 2.7.1.48
   Cytidine + GTP -> CMP + GDP + H+  (cytosol)

54. 5'-nucleotidase (AMP), EC 3.1.3.5
   AMP + H2O -> Adenosine + Phosphate  (cytosol)
   Genes: WP_028257258.1

55. Adenosine kinase, EC 2.7.1.74
   Adenosine + ATP -> ADP + AMP + H+  (cytosol)
   Genes: WP_028257999.1

56. Nucleoside-triphosphatase (GTP), EC 3.6.5.6
   GTP + H2O -> GDP + H+ + Phosphate  (cytosol)
   Genes: WP_028256919.1

57. Nucleoside triphosphate pyrophosphorylase (gtp), EC 3.6.1.8
   GTP + H2O -> GMP + H+ + Diphosphate  (cytosol)
   Genes: WP_051211919.1

58. Nucleoside triphosphate pyrophosphorylase (atp), EC 3.6.1.8
   ATP + H2O -> AMP + H+ + Diphosphate  (cytosol)
   Genes: WP_051211919.1

59. Ribonucleoside-diphosphate reductase (ADP), EC 1.17.4.1
   ADP + Reduced thioredoxin -> DADP + H2O + Oxidized thioredoxin  (cytosol)
   Genes: WP_028257255.1 or (WP_028257984.1 and WP_028257985.1)

60. Deoxyadenylate kinase, EC 2.7.4.3
   ATP + DAMP <-> ADP + DADP  (cytosol)
   Genes: WP_028257999.1 or WP_028258113.1

61. Nucleoside-diphosphate kinase (ATP:dADP), EC 2.7.4.6
   ATP + DADP <-> ADP + DATP  (cytosol)
   Genes: WP_028257696.1

62. DATP amine hydrolysis (spontaneous)
   DATP + H+ + H2O -> DITP + Ammonium  (cytosol)
   Genes: none (spontaneous)

63. Nucleoside triphosphate pyrophosphorylase (ditp), EC 3.6.1.66
   DITP + H2O -> DIMP + H+ + Diphosphate  (cytosol)
   Genes: WP_028257192.1 or WP_051211919.1

64. 5'-nucleotidase (dIMP)
   DIMP + H2O -> Deoxyinosine + Phosphate  (cytosol)
   Genes: WP_028257623.1

65. Nucleoside triphosphate pyrophosphorylase (datp), EC 3.6.1.19
   DATP + H2O -> DAMP + H+ + Diphosphate  (cytosol)
   Genes: WP_051211919.1

66. 5'-nucleotidase (dAMP), EC 3.1.3.89
   DAMP + H2O -> Deoxyadenosine + Phosphate  (cytosol)
   Genes: WP_028257258.1 or WP_028257623.1

67. Ribonucleoside-diphosphate reductase (GDP), EC 1.17.4.1
   GDP + Reduced thioredoxin -> DGDP + H2O + Oxidized thioredoxin  (cytosol)
   Genes: WP_028257255.1 or (WP_028257984.1 and WP_028257985.1)

68. Deoxyguanylate kinase (dGMP:ATP), EC 2.7.4.8
   ATP + DGMP <-> ADP + DGDP  (cytosol)
   Genes: WP_028257468.1

69. Nucleoside-diphosphate kinase (ATP:dGDP), EC 2.7.4.6
   ATP + DGDP <-> ADP + DGTP  (cytosol)
   Genes: WP_028257696.1

70. Nucleoside triphosphate pyrophosphorylase (dgtp), EC 3.6.1.19
   DGTP + H2O -> DGMP + H+ + Diphosphate  (cytosol)
   Genes: WP_051211919.1

71. 5'-nucleotidase (dGMP), EC 3.1.3.89
   DGMP + H2O -> Deoxyguanosine + Phosphate  (cytosol)
   Genes: WP_028257258.1 or WP_028257623.1

72. Ribonucleoside-diphosphate reductase (UDP), EC 1.17.4.1
   Reduced thioredoxin + UDP -> DUDP + H2O + Oxidized thioredoxin  (cytosol)
   Genes: WP_028257255.1 or (WP_028257984.1 and WP_028257985.1)

73. Ribonucleoside triphosphate reductase  ATP, EC 1.17.4.2
   ATP + Reduced thioredoxin -> DATP + H2O + Oxidized thioredoxin  (cytosol)
   Genes: WP_028256967.1

74. Ribonucleoside triphosphate reductase  GTP, EC 1.17.4.2
   GTP + Reduced thioredoxin -> DGTP + H2O + Oxidized thioredoxin  (cytosol)
   Genes: WP_028256967.1

75. Uracil phosphoribosyltransferase, EC 2.4.2.9
   5-Phospho-alpha-D-ribose 1-diphosphate + Uracil -> Diphosphate + UMP  (cytosol)
   Genes: WP_028257135.1 or WP_028257385.1

Genes: WP_028257999.1, WP_028257856.1, WP_028257456.1, WP_028258113.1, WP_028257468.1, WP_028257601.1, WP_028256959.1, WP_051211919.1, WP_038113932.1, WP_028257625.1, WP_028257626.1, WP_028257629.1, WP_028257696.1, WP_081658423.1, WP_028257258.1, WP_028257623.1, WP_028256919.1, WP_028257192.1, WP_028257255.1, WP_028257984.1, WP_028257985.1, WP_028256967.1, WP_028257776.1, WP_028256915.1, WP_028257135.1, WP_028257385.1, WP_028257796.1